One subsystem of model_modified (SysBioChalmers/EnzymeConstrained_humanModels), a genome-scale metabolic model of Homo sapiens: 69 reactions and 48 genes.

- H+ + linolenoyl-CoA + NADPH + O2 → (6Z,9Z,12Z,15Z)-octadecatetraenoyl-CoA + 2 H2O + NADP+ in the cytosol. HMR 2472 (EC 1.14.19.-), encoded by FADS2 or FADS1 or FADS3.
- (6Z,9Z,12Z,15Z)-octadecatetraenoyl-CoA + malonyl-CoA → 3-keto-eicosa-8,11,14,17-all-cis-tetraenoyl-CoA + CO2 + CoA in the cytosol. HMR_2475 (EC 2.3.1.199), encoded by ELOVL5 or ELOVL1 or ELOVL4 or ELOVL3 or ELOVL7 or ELOVL6 or ELOVL2.
- 3-keto-eicosa-8,11,14,17-all-cis-tetraenoyl-CoA + H+ + NADPH → 3(S)-hydroxy-all-cis-8,11,14,17-eicosatetraenoyl-CoA + NADP+ in the cytosol. HMR_2478 (EC 1.1.1.330), encoded by HSD17B12.
- 3(S)-hydroxy-all-cis-8,11,14,17-eicosatetraenoyl-CoA → eicosa-(2E,8Z,11Z,14Z,17Z)-pentaenoyl-CoA + H2O in the cytosol. HMR_2480 (EC 4.2.1.134), encoded by HACD3 or HIGD2A or HACD1 or HACD4 or HACD2.
- eicosa-(2E,8Z,11Z,14Z,17Z)-pentaenoyl-CoA + H+ + NADPH → (8Z,11Z,14Z,17Z)-eicosatetraenoyl-CoA + NADP+ in the cytosol. HMR_2482 (EC 1.3.1.93), encoded by TECR or TECRL.
- (8Z,11Z,14Z,17Z)-eicosatetraenoyl-CoA + H+ + NADPH + O2 → (5Z,8Z,11Z,14Z,17Z)-eicosapentaenoyl-CoA + 2 H2O + NADP+ in the cytosol. HMR 2484 (EC 1.14.19.-), encoded by FADS2 or FADS1 or FADS3.
- (5Z,8Z,11Z,14Z,17Z)-eicosapentaenoyl-CoA + malonyl-CoA → 3-oxo-docosa-7,10,13,16,19-all-cis-pentaenoyl-CoA + CO2 + CoA in the cytosol. HMR_2486 (EC 2.3.1.199), encoded by ELOVL5 or ELOVL1 or ELOVL4 or ELOVL3 or ELOVL7 or ELOVL6 or ELOVL2.
- 3-oxo-docosa-7,10,13,16,19-all-cis-pentaenoyl-CoA + H+ + NADPH → 3(S)-hydroxy-docosa-7,10,13,16,19-all-cis-pentaenoyl-CoA + NADP+ in the cytosol. HMR_2489 (EC 1.1.1.330), encoded by HSD17B12.
- 3(S)-hydroxy-docosa-7,10,13,16,19-all-cis-pentaenoyl-CoA → 2-trans-7,10,13,16,19-all-cis-docosahexaenoyl-CoA + H2O in the cytosol. HMR_2491 (EC 4.2.1.134), encoded by HACD3 or HIGD2A or HACD1 or HACD4 or HACD2.
- 2-trans-7,10,13,16,19-all-cis-docosahexaenoyl-CoA + H+ + NADPH → (7Z,10Z,13Z,16Z,19Z)-docosapentaenoyl-CoA + NADP+ in the cytosol. HMR_2493 (EC 1.3.1.93), encoded by TECR or TECRL.
- (7Z,10Z,13Z,16Z,19Z)-docosapentaenoyl-CoA + malonyl-CoA → 3-oxo-tetracosa-9,12,15,18,21-all-cis-pentaenoyl-CoA + CO2 + CoA in the cytosol. HMR_2497 (EC 2.3.1.199), encoded by ELOVL5 or ELOVL1 or ELOVL4 or ELOVL3 or ELOVL7 or ELOVL6 or ELOVL2.
- 3-oxo-tetracosa-9,12,15,18,21-all-cis-pentaenoyl-CoA + H+ + NADPH → 3(S)-hydroxy-tetracosa-9,12,15,18,21-all-cis-pentaenoyl-CoA + NADP+ in the cytosol. HMR_2499 (EC 1.1.1.330), encoded by HSD17B12.
- 3(S)-hydroxy-tetracosa-9,12,15,18,21-all-cis-pentaenoyl-CoA → 2-trans-9,12,15,18,21-all-cis-tetracosahexaenoyl-CoA + H2O in the cytosol. HMR_2501 (EC 4.2.1.134), encoded by HACD3 or HIGD2A or HACD1 or HACD4 or HACD2.
- 2-trans-9,12,15,18,21-all-cis-tetracosahexaenoyl-CoA + H+ + NADPH → (9Z,12Z,15Z,18Z,21Z)-tetracosapentaenoyl-CoA + NADP+ in the cytosol. HMR_2503 (EC 1.3.1.93), encoded by TECR or TECRL.
- (9Z,12Z,15Z,18Z,21Z)-tetracosapentaenoyl-CoA + H+ + NADH + O2 → (6Z,9Z,12Z,15Z,18Z,21Z)-tetracosahexaenoyl-CoA + 2 H2O + NAD+ in the cytosol. HMR_2505 (EC 1.14.19.3), encoded by FADS2 or FADS1 or FADS3.
- (8Z,11Z,14Z,17Z)-eicosatetraenoyl-CoA + malonyl-CoA → 3-oxo-docosa-10,13,16,19-all-cis-tetraenoyl-CoA + CO2 + CoA in the cytosol. HMR_2515 (EC 2.3.1.199), encoded by ELOVL5 or ELOVL1 or ELOVL4 or ELOVL3 or ELOVL7 or ELOVL6 or ELOVL2.
- 3-oxo-docosa-10,13,16,19-all-cis-tetraenoyl-CoA + H+ + NADPH → 3(S)-hydroxy-docosa-10,13,16,19-all-cis-tetraenoyl-CoA + NADP+ in the cytosol. HMR_2516 (EC 1.1.1.330), encoded by HSD17B12.
- 3(S)-hydroxy-docosa-10,13,16,19-all-cis-tetraenoyl-CoA → H2O + trans,cis,cis,cis,cis-2,10,13,16,19-docosapentaenoyl-CoA in the cytosol. HMR_2518 (EC 4.2.1.134), encoded by HACD3 or HIGD2A or HACD1 or HACD4 or HACD2.
- H+ + NADPH + trans,cis,cis,cis,cis-2,10,13,16,19-docosapentaenoyl-CoA → 10,13,16,19-docosatetraenoyl-CoA + NADP+ in the cytosol. HMR_2520 (EC 1.3.1.93), encoded by TECR or TECRL.
- 10,13,16,19-docosatetraenoyl-CoA + malonyl-CoA → 3-oxo-tetracosa-12,15,18,21-all-cis-tetraenoyl-CoA + CO2 + CoA in the cytosol. HMR_2522 (EC 2.3.1.199), encoded by ELOVL5 or ELOVL1 or ELOVL4 or ELOVL3 or ELOVL7 or ELOVL6 or ELOVL2.
- 3-oxo-tetracosa-12,15,18,21-all-cis-tetraenoyl-CoA + H+ + NADPH → 3(S)-hydroxy-tetracosa-12,15,18,21-all-cis-tetraenoyl-CoA + NADP+ in the cytosol. HMR_2524 (EC 1.1.1.330), encoded by HSD17B12.
- 3(S)-hydroxy-tetracosa-12,15,18,21-all-cis-tetraenoyl-CoA → H2O + trans,cis,cis,cis,cis-2,12,15,18,21-tetracosapentaenoyl-CoA in the cytosol. HMR_2526 (EC 4.2.1.134), encoded by HACD3 or HIGD2A or HACD1 or HACD4 or HACD2.
- H+ + NADPH + trans,cis,cis,cis,cis-2,12,15,18,21-tetracosapentaenoyl-CoA → 12,15,18,21-tetracosatetraenoyl-CoA + NADP+ in the cytosol. HMR_2528 (EC 1.3.1.93), encoded by TECR or TECRL.
- (6Z,9Z,12Z,15Z,18Z,21Z)-tetracosahexaenoyl-CoA + O2 → delta2-THA-CoA + H2O2 in the peroxisome. HMR_2510 (EC 1.3.3.6), encoded by ACOX3 or ACOX1.
- delta2-THA-CoA + H2O → 3-hydroxy-THA-CoA in the peroxisome. HMR_2511 (EC 4.2.1.17), encoded by EHHADH.
- 3-hydroxy-THA-CoA + NAD+ → 3-keto-THA-CoA + H+ + NADH in the peroxisome. HMR_2512 (EC 1.1.1.35, 1.1.1.211), encoded by EHHADH or HSD17B4.
- 3-keto-THA-CoA + CoA → (4Z,7Z,10Z,13Z,16Z,19Z)-docosahexaenoyl-CoA + acetyl-CoA in the peroxisome. HMR_2513 (EC 2.3.1.16), encoded by ACAA1 or MYO5B.
- linolenoyl-CoA + malonyl-CoA → 3-oxoeicosa-cis,cis,cis-11,14,17-trienoyl-CoA + CO2 + CoA in the cytosol. Very-Long-Chain 3-Oxoacyl Coenzyme A Synthase (EC 2.3.1.199), encoded by ELOVL5 or ELOVL1 or ELOVL4 or ELOVL3 or ELOVL7 or ELOVL6 or ELOVL2.
- 3-oxoeicosa-cis,cis,cis-11,14,17-trienoyl-CoA + H+ + NADPH → (3S)-hydroxy-eicosa-cis,cis,cis-11,14,17-trienoyl-CoA + NADP+ in the cytosol. Very-Long-Chain 3-Oxoacyl Coenzyme A Reductase (EC 1.1.1.330), encoded by HSD17B12.
- (3S)-hydroxy-eicosa-cis,cis,cis-11,14,17-trienoyl-CoA → H2O + trans,cis,cis,cis-2,11,14,17-eicosatetraenoyl-CoA in the cytosol. Very-Long-Chain (3R)-3-Hydroxyacyl Coenzyme A Dehydratase (EC 4.2.1.134), encoded by HACD3 or HIGD2A or HACD1 or HACD4 or HACD2.
- H+ + NADPH + trans,cis,cis,cis-2,11,14,17-eicosatetraenoyl-CoA → (11Z,14Z,17Z)-eicosatrienoyl-CoA + NADP+ in the cytosol. Very-Long-Chain Enoyl Coenzyme A Reductase (EC 1.3.1.93), encoded by TECR or TECRL.
- (11Z,14Z,17Z)-eicosatrienoyl-CoA + malonyl-CoA → 3-oxo-docosa-13,16,19-all-cis-trienoyl-CoA + CO2 + CoA in the cytosol. Very-Long-Chain 3-Oxoacyl Coenzyme A Synthase (EC 2.3.1.199), encoded by ELOVL5 or ELOVL1 or ELOVL4 or ELOVL3 or ELOVL7 or ELOVL6 or ELOVL2.
- 3-oxo-docosa-13,16,19-all-cis-trienoyl-CoA + H+ + NADPH → 3(S)-hydroxy-docosa-13,16,19-all-cis-trienoyl-CoA + NADP+ in the cytosol. Very-Long-Chain 3-Oxoacyl Coenzyme A Reductase (EC 1.1.1.330), encoded by HSD17B12.
- 3(S)-hydroxy-docosa-13,16,19-all-cis-trienoyl-CoA → H2O + trans,cis,cis,cis-2,13,16,19-docosatetraenoyl-CoA in the cytosol. Very-Long-Chain (3R)-3-Hydroxyacyl Coenzyme A Dehydratase (EC 4.2.1.134), encoded by HACD3 or HIGD2A or HACD1 or HACD4 or HACD2.
- H+ + NADPH + trans,cis,cis,cis-2,13,16,19-docosatetraenoyl-CoA → 13,16,19-docosatrienoyl-CoA + NADP+ in the cytosol. Very-Long-Chain Enoyl Coenzyme A Reductase (EC 1.3.1.93), encoded by TECR or TECRL.
- EPA + O2 → 5(S)-HpEPE in the cytosol. HMR_2544 (EC 1.13.11.34), encoded by ALOX5.
- 5(S)-HpEPE ⇌ H2O + leukotriene A5 in the cytosol. HMR_2549, no gene assigned.
- H2O + leukotriene A5 ⇌ leukotriene B5 in the cytosol. HMR_2551 (EC 3.3.2.6), encoded by LTA4H.
- leukotriene B5 + NADPH + O2 → 20-hydroxy-LTB5 + H2O + NADP+ in the cytosol. HMR_2553 (EC 1.14.13.30), encoded by CYP4F11 or CYP4F22 or CYP4F2 or CYP4F8 or CYP4F3.
- GSH + leukotriene A5 ⇌ leukotriene C5 in the cytosol. HMR_2552 (EC 4.4.1.20), encoded by LTC4S.
- H2O + leukotriene C5 ⇌ glutamate + leukotriene D5 in the cytosol. HMR_2556 (EC 2.3.2.2), encoded by GGT5 or GGT1 or GGTLC2 or GGT7 or GGT6.
- 5(S)-HEPE + NADP+ ⇌ 5-oxo-EPE + H+ + NADPH in the cytosol. HMR_2546 (EC 1.1.1.184), encoded by DHRS4 or CBR1 or CBR3.
- 5(S)-HEPE + NADP+ ⇌ 5-oxo-EPE + H+ + NADPH in the peroxisome. HMR_2548 (EC 1.1.1.184), encoded by DHRS4 or CBR1 or CBR3.
- leukotriene B5 + NADPH + O2 → 20-hydroxy-LTB5 + H2O + NADP+ in the endoplasmic reticulum. HMR_2555 (EC 1.14.13.30), encoded by CYP4F11 or CYP4F22 or CYP4F2 or CYP4F8 or CYP4F3.
- EPA + O2 → 15(R)-HpEPE in the cytosol. HMR_2557 (EC 1.14.99.1), encoded by PTGS2 or PTGS1.
- 15(R)-HEPE + H2O ⇌ 15(R)-HpEPE + 2 H+ in the cytosol. HMR 2560, no gene assigned.
- 15(R)-HEPE + O2 → 5(S),6(S)-epoxy-15(R)-HEPE + H2O in the cytosol. HMR_2561 (EC 1.13.11.34), encoded by ALOX5.
- 5(S),6(S)-epoxy-15(R)-HEPE + H2O → 15-epi-lipoxin B5 in the cytosol. HMR_2562 (EC 3.3.2.9, 3.3.2.10), encoded by EPHX2 or EPHX1.
- 5(S),6(S)-epoxy-15(R)-HEPE + H2O → 15-epi-lipoxin A5 + H+ in the cytosol. HMR_2563 (EC 3.3.2.9, 3.3.2.10), encoded by EPHX2 or EPHX1.
- EPA + O2 → 5(S)-HpEPE in the nucleus. HMR_2565 (EC 1.13.11.34), encoded by ALOX5.
- EPA + O2 → 15(R)-HpEPE in the nucleus. HMR_2566 (EC 1.14.99.1), encoded by PTGS2 or PTGS1.
- 15(R)-HEPE + H2O ⇌ 15(R)-HpEPE + 2 H+ in the nucleus. HMR_2567, no gene assigned.
- 15(R)-HEPE + O2 → 5(S),6(S)-epoxy-15(R)-HEPE + H2O in the nucleus. HMR_2568 (EC 1.13.11.34), encoded by ALOX5.
- EPA + O2 → 15(R)-HpEPE in the endoplasmic reticulum. HMR_2570 (EC 1.14.99.1), encoded by PTGS2 or PTGS1.
- 15(R)-HEPE + H2O ⇌ 15(R)-HpEPE + 2 H+ in the endoplasmic reticulum. HMR 2571, no gene assigned.
- 15(R)-HEPE + O2 → 5(S),6(S)-epoxy-15(R)-HEPE + H2O in the endoplasmic reticulum. HMR_2572 (EC 1.13.11.34), encoded by ALOX5.
- 5(S),6(S)-epoxy-15(R)-HEPE + H2O → 15-epi-lipoxin A5 + H+ in the endoplasmic reticulum. HMR_2573 (EC 3.3.2.9, 3.3.2.10), encoded by EPHX2 or EPHX1.
- 5(S),6(S)-epoxy-15(R)-HEPE + H2O → 15-epi-lipoxin B5 in the endoplasmic reticulum. HMR_2574 (EC 3.3.2.9, 3.3.2.10), encoded by EPHX2 or EPHX1.
- EPA + O2 → 15(R)-HpEPE in the peroxisome. HMR_2576 (EC 1.14.99.1), encoded by PTGS2 or PTGS1.
- 15(R)-HEPE + H2O ⇌ 15(R)-HpEPE + 2 H+ in the peroxisome. HMR_2577, no gene assigned.
- 15(R)-HEPE + O2 → 5(S),6(S)-epoxy-15(R)-HEPE + H2O in the peroxisome. HMR_2578 (EC 1.13.11.34), encoded by ALOX5.
- 5(S),6(S)-epoxy-15(R)-HEPE + H2O → 15-epi-lipoxin A5 + H+ in the peroxisome. HMR_2579 (EC 3.3.2.9, 3.3.2.10), encoded by EPHX2 or EPHX1.
- 5(S),6(S)-epoxy-15(R)-HEPE + H2O → 15-epi-lipoxin B5 in the peroxisome. HMR_2580 (EC 3.3.2.9, 3.3.2.10), encoded by EPHX2 or EPHX1.
- EPA + H+ + NADPH + O2 → H2O + NADP+ + PGH3 in the cytosol. Prostaglandin-Endoperoxide Synthase (EC 1.14.99.1), encoded by PTGS2 or PTGS1 or TBCB.
- PGH3 ⇌ prostaglandin E3 in the cytosol. HMR_2583 (EC 5.3.99.3), encoded by PTGES3 or PTGES2 or PTGES.
- EPA + H+ + NADPH + O2 → H2O + NADP+ + PGH3 in the nucleus. HMR_2582 (EC 1.14.99.1), encoded by PTGS2 or PTGS1 or TBCB.
- PGH3 ⇌ prostaglandin E3 in the nucleus. HMR_2584 (EC 5.3.99.3), encoded by PTGES3 or PTGES2 or PTGES.
- (18R)-HEPE + O2 → 5,6-epoxy,(18R)-HEPE + H2O in the cytosol. HMR_2586 (EC 1.13.11.34), encoded by ALOX5.
- (18R)-hydroxy-(5Z,8Z,11Z,14Z,16E)-eicosapentaenoic acid + O2 ⇌ 5,6-epoxy,(18R)-HEPE + H2O in the cytosol. HMR_2588 (EC 1.13.11.34), encoded by ALOX5.

Genes: FADS2, FADS1, FADS3, ELOVL5, ELOVL1, ELOVL4, ELOVL3, ELOVL7, ELOVL6, ELOVL2, HSD17B12, HACD3, HIGD2A, HACD1, HACD4, HACD2, TECR, TECRL, ACOX3, ACOX1, EHHADH, HSD17B4, ACAA1, MYO5B, ALOX5, DHRS4, CBR1, CBR3, LTA4H, LTC4S, CYP4F11, CYP4F22, CYP4F2, CYP4F8, CYP4F3, GGT5, GGT1, GGTLC2, GGT7, GGT6, PTGS2, PTGS1, EPHX2, EPHX1, TBCB, PTGES3, PTGES2, PTGES

Subsystem: Omega-3 fatty acid metabolism